One subsystem of 16bestgem Phaeodactylum tricornutum, a genome-scale metabolic model of Phaeodactylum tricornutum: 4 reactions and 5 genes.

- nicotinate + 5-phospho-α-D-ribose 1-diphosphate + ATP + H2O => β-nicotinate D-ribonucleotide + diphosphate + ADP + phosphate in the cytosol. Nicotinate D-ribonucleotide:pyrophosphate phosphoribosyltransferase, encoded by PHATRDRAFT_29887.
- β-nicotinate D-ribonucleotide + ATP + H+ => nicotinate adenine dinucleotide + diphosphate in the cytosol. ATP:nicotinamide-nucleotide adenylyltransferase, encoded by (PHATRDRAFT_23748) or (PHATR_18585).
- ATP + nicotinate adenine dinucleotide + L-glutamine + H2O => H+ + L-glutamate + AMP + diphosphate + NAD+ in the cytosol. Deamido-NAD+:L-glutamine amido-ligase (AMP-forming), encoded by PHATRDRAFT_45509.
- NAD+ + a [histone]-N6-acetyl-L-lysine + H2O => a [histone]-L-lysine + 2''-O-acetyl-ADP-ribose + nicotinamide in the cytosol. RXN-15025, encoded by PHATRDRAFT_8827.

Subsystem: NAD salvage pathway V (PNC V cycle)